# Cyanoamino acid metabolism - Aggregatibacter actinomycetemcomitans 624
KEGG pathway aact00460
Organism: Aggregatibacter actinomycetemcomitans 624 (Prokaryotes > Bacteria > other Gammaproteobacteria > Aggregatibacter)
Genes are placed on KEGG's reference pathway by orthology. The organism may not use every step.
Class: Metabolism > Metabolism of other amino acids

[Reactions]
L-Aspartate => L-Asparagine. ATP + L-Aspartate + Ammonia <=> AMP + Diphosphate + L-Asparagine (R00483, EC 6.3.1.1). Catalysed by aspartate--ammonia ligase: ACT75_03825.
L-Asparagine => L-Aspartate. L-Asparagine + H2O <=> L-Aspartate + Ammonia (R00485, EC 3.5.1.1). Catalysed by L-asparaginase: ACT75_03405.
3-Cyano-L-alanine => gamma-Glutamyl-beta-cyanoalanine. 3-Cyano-L-alanine + L-Glutamate <=> gamma-Glutamyl-beta-cyanoalanine + H2O (R03970, EC 2.3.2.2). Catalysed by gamma-glutamyltranspeptidase / glutathione hydrolase: ggt (ACT75_00795).
3-Aminopropiononitrile => gamma-Glutamyl-beta-aminopropiononitrile. 3-Aminopropiononitrile + L-Glutamate <=> gamma-Glutamyl-beta-aminopropiononitrile + H2O (R03971, EC 2.3.2.2). Catalysed by gamma-glutamyltranspeptidase / glutathione hydrolase: ggt.
Glycine <=> L-Serine. 5,10-Methylenetetrahydrofolate + Glycine + H2O <=> Tetrahydrofolate + L-Serine (R00945, EC 2.1.2.1). Catalysed by glycine hydroxymethyltransferase: glyA (ACT75_09590).
